glycolysis II (from fructose 6-phosphate) in an organism or community that the file does not name
Subsystem of filtered-Reactions.tbl (DriesClose/Validation-PaRMMoSaHN), a genome-scale metabolic model of an organism or community that the file does not name. It holds 38 reactions and 12 genes.

1. 2-phospho-D-glycerate hydro-lyase (phosphoenolpyruvate-forming), EC 4.2.1.11
   2-Phospho-D-glycerate ⇌ H2O + Phosphoenolpyruvate  (cytosol)
   Genes: MAHDIM_02005 or MAHDIM_03710
   KEGG R00658; MetaNetX MNXR97932

2. ATP:pyruvate 2-O-phosphotransferase, EC 2.7.1.40
   H+ + ADP + Phosphoenolpyruvate → Pyruvate + ATP  (cytosol)
   Genes: MAHDIM_07585
   KEGG R00200; MetaNetX MNXR103371

3. GTP:pyruvate 2-O-phosphotransferase, EC 2.7.1.40
   H+ + Phosphoenolpyruvate + GDP → Pyruvate + GTP  (cytosol)
   Genes: MAHDIM_07585
   KEGG R00430; MetaNetX MNXR100460

4. CTP:pyruvate 2-O-phosphotransferase, EC 2.7.1.40
   H+ + Phosphoenolpyruvate + CDP → Pyruvate + CTP  (cytosol)
   Genes: MAHDIM_07585
   KEGG R00572; MetaNetX MNXR103373

5. CTP:D-fructose-6-phosphate 1-phosphotransferase, EC 2.7.1.11
   CTP + D-fructose-6-phosphate → H+ + CDP + D-fructose-1,6-bisphosphate  (cytosol)
   Genes: MAHDIM_07590
   KEGG R00767; MetaNetX MNXR106674

6. D-Fructose-1,6-bisphosphate 1-phosphohydrolase, EC 3.1.3.11
   H2O + D-fructose-1,6-bisphosphate → Phosphate + D-fructose-6-phosphate  (cytosol)
   Genes: MAHDIM_01905
   KEGG R00762; MetaNetX MNXR106670

7. ATP:D-fructose-6-phosphate 1-phosphotransferase, EC 2.7.1.11
   ATP + D-fructose-6-phosphate → H+ + ADP + D-fructose-1,6-bisphosphate  (cytosol)
   Genes: MAHDIM_07590
   KEGG R00756; MetaNetX MNXR106666

8. D-fructose-1,6-bisphosphate D-glyceraldehyde-3-phosphate-lyase (glycerone-phosphate-forming), EC 4.1.2.13, 4.1.2.7
   D-fructose-1,6-bisphosphate ⇌ Glycerone-phosphate + Glyceraldehyde3-phosphate  (cytosol)
   Genes: MAHDIM_11065
   KEGG R01068; MetaNetX MNXR99459

9. D-glyceraldehyde-3-phosphate aldose-ketose-isomerase, EC 5.3.1.1
   Glyceraldehyde3-phosphate ⇌ Glycerone-phosphate  (cytosol)
   Genes: MAHDIM_06465
   KEGG R01015; MetaNetX MNXR104918

10. Sedoheptulose 1,7-bisphosphate D-glyceraldehyde-3-phosphate-lyase, EC 4.1.2.13, 4.1.2.7
   Sedoheptulose 1,7-bisphosphate ⇌ Glycerone-phosphate + D-Erythrose4-phosphate  (cytosol)
   Genes: MAHDIM_11065
   KEGG R01829; MetaNetX MNXR99461

11. D-Fructose 1-phosphate D-glyceraldehyde-3-phosphate-lyase, EC 4.1.2.13, 4.1.2.7
   D-fructose-1-phosphate ⇌ Glycerone-phosphate + D-Glyceraldehyde  (cytosol)
   Genes: MAHDIM_11065
   KEGG R02568; MetaNetX MNXR99460

12. beta-D-fructose-1,6-bisphosphate D-glyceraldehyde-3-phosphate-lyase (glycerone-phosphate-forming), EC 4.1.2.13, 4.1.2.7
   1,6-di-O-phosphonato-beta-D-fructofuranose ⇌ Glycerone-phosphate + Glyceraldehyde3-phosphate  (cytosol)
   Genes: MAHDIM_11065

13. D-Glyceraldehyde-3-phosphate:NAD+ oxidoreductase(phosphorylating), EC 1.2.1.12
   Phosphate + NAD + Glyceraldehyde3-phosphate ⇌ H+ + NADH + 1,3-Bisphospho-D-glycerate  (cytosol)
   Genes: MAHDIM_03160 or MAHDIM_12715
   KEGG R01061; MetaNetX MNXR100040

14. ATP:3-phospho-D-glycerate 1-phosphotransferase, EC 2.7.2.3
   ATP + 3-Phosphoglycerate ⇌ ADP + 1,3-Bisphospho-D-glycerate  (cytosol)
   Genes: MAHDIM_01840
   KEGG R01512; MetaNetX MNXR102538

15. UTP:D-fructose-6-phosphate 1-phosphotransferase, EC 2.7.1.11
   UTP + D-fructose-6-phosphate → H+ + UDP + D-fructose-1,6-bisphosphate  (cytosol)
   Genes: MAHDIM_07590
   KEGG R00769; MetaNetX MNXR106676

16. ITP:D-fructose-6-phosphate 1-phosphotransferase, EC 2.7.1.11
   ITP + D-fructose-6-phosphate → H+ + IDP + D-fructose-1,6-bisphosphate  (cytosol)
   Genes: MAHDIM_07590
   KEGG R00770; MetaNetX MNXR106677

17. ITP:pyruvate 2-O-phosphotransferase, EC 2.7.1.40
   H+ + Phosphoenolpyruvate + IDP → Pyruvate + ITP  (cytosol)
   Genes: MAHDIM_07585
   KEGG R00724; MetaNetX MNXR103374

18. ITP:Sedoheptulose 7-phosphate 1-phosphotransferase, EC 2.7.1.11
   ITP + Sedoheptulose7-phosphate → H+ + IDP + Sedoheptulose 1,7-bisphosphate  (cytosol)
   Genes: MAHDIM_07590

19. ITP:D-Tagatose 6-phosphate 1-phosphotransferase, EC 2.7.1.11
   ITP + D-Tagatose 6-phosphate → H+ + IDP + D-Tagatose 1,6-biphosphate  (cytosol)
   Genes: MAHDIM_07590
   KEGG R03239; MetaNetX MNXR108041

20. ITP:D-fructose-6-phosphate 1-phosphotransferase, EC 2.7.1.11
   ITP + 6-O-phosphonato-beta-D-fructofuranose → H+ + IDP + 1,6-di-O-phosphonato-beta-D-fructofuranose  (cytosol)
   Genes: MAHDIM_07590

21. beta-D-Fructose 1,6-bisphosphate 1-phosphohydrolase, EC 3.1.3.11
   H2O + 1,6-di-O-phosphonato-beta-D-fructofuranose → Phosphate + 6-O-phosphonato-beta-D-fructofuranose  (cytosol)
   Genes: MAHDIM_01905

22. CTP:D-fructose-6-phosphate 1-phosphotransferase, EC 2.7.1.11
   CTP + 6-O-phosphonato-beta-D-fructofuranose → H+ + CDP + 1,6-di-O-phosphonato-beta-D-fructofuranose  (cytosol)
   Genes: MAHDIM_07590

23. Fructose-bisphosphatase, EC 3.1.3.11
   H2O + 1,6-di-O-phosphonato-beta-D-fructofuranose → Phosphate + D-fructose-6-phosphate  (cytosol)
   Genes: MAHDIM_01905

24. UTP:D-fructose-6-phosphate 1-phosphotransferase, EC 2.7.1.11
   UTP + 6-O-phosphonato-beta-D-fructofuranose → H+ + UDP + 1,6-di-O-phosphonato-beta-D-fructofuranose  (cytosol)
   Genes: MAHDIM_07590

25. ATP:D-fructose-6-phosphate 1-phosphotransferase, EC 2.7.1.11
   ATP + 6-O-phosphonato-beta-D-fructofuranose → H+ + ADP + 1,6-di-O-phosphonato-beta-D-fructofuranose  (cytosol)
   Genes: MAHDIM_07590

26. CTP:Sedoheptulose 7-phosphate 1-phosphotransferase, EC 2.7.1.11
   CTP + Sedoheptulose7-phosphate → H+ + CDP + Sedoheptulose 1,7-bisphosphate  (cytosol)
   Genes: MAHDIM_07590

27. CTP:D-Tagatose 6-phosphate 1-phosphotransferase, EC 2.7.1.11
   CTP + D-Tagatose 6-phosphate → H+ + CDP + D-Tagatose 1,6-biphosphate  (cytosol)
   Genes: MAHDIM_07590
   KEGG R03237; MetaNetX MNXR108039

28. UTP:pyruvate 2-O-phosphotransferase, EC 2.7.1.40
   H+ + UDP + Phosphoenolpyruvate → Pyruvate + UTP  (cytosol)
   Genes: MAHDIM_07585
   KEGG R00659; MetaNetX MNXR103372

29. UTP:Sedoheptulose 7-phosphate 1-phosphotransferase, EC 2.7.1.11
   UTP + Sedoheptulose7-phosphate → H+ + UDP + Sedoheptulose 1,7-bisphosphate  (cytosol)
   Genes: MAHDIM_07590

30. UTP:D-Tagatose 6-phosphate 1-phosphotransferase, EC 2.7.1.11
   UTP + D-Tagatose 6-phosphate → H+ + UDP + D-Tagatose 1,6-biphosphate  (cytosol)
   Genes: MAHDIM_07590
   KEGG R03238; MetaNetX MNXR108040

31. dATP:pyruvate 2-O-phosphotransferase, EC 2.7.1.40
   H+ + Phosphoenolpyruvate + dADP → Pyruvate + dATP  (cytosol)
   Genes: MAHDIM_07585
   KEGG R01138; MetaNetX MNXR97145

32. dGTP:pyruvate 2-O-phosphotransferase, EC 2.7.1.40
   H+ + Phosphoenolpyruvate + dGDP → Pyruvate + dGTP  (cytosol)
   Genes: MAHDIM_07585
   KEGG R01858; MetaNetX MNXR95613

33. NTP:pyruvate O2-phosphotransferase, EC 2.7.1.40
   H+ + Phosphoenolpyruvate + NDP → Pyruvate + NTP  (cytosol)
   Genes: MAHDIM_07585
   KEGG R02320; MetaNetX MNXR107441

34. 2,3-bisphospho-D-glycerate 2-phosphohydrolase, EC 5.4.2.11, 3.1.3.13
   H2O + DPG → Phosphate + 2 H+ + 3-Phosphoglycerate  (cytosol)
   Genes: MAHDIM_02330

35. 2-Phospho-D-glycerate 2,3-phosphomutase, EC 5.4.2.11, 3.1.3.13
   2-Phospho-D-glycerate ⇌ 3-Phosphoglycerate  (cytosol)
   Genes: MAHDIM_02330
   KEGG R01518; MetaNetX MNXR102547

36. ATP:Sedoheptulose 7-phosphate 1-phosphotransferase, EC 2.7.1.11
   ATP + Sedoheptulose7-phosphate → H+ + ADP + Sedoheptulose 1,7-bisphosphate  (cytosol)
   Genes: MAHDIM_07590
   KEGG R01843; MetaNetX MNXR102510

37. ATP:D-tagatose-6-phosphate 1-phosphotransferase, EC 2.7.1.11
   ATP + D-Tagatose 6-phosphate → H+ + ADP + D-Tagatose 1,6-biphosphate  (cytosol)
   Genes: MAHDIM_05885 or MAHDIM_07590
   KEGG R03236; MetaNetX MNXR102509

38. 3-Phospho-D-erythronate hydro-lyase, EC 4.2.1.11
   3-Phospho-D-erythronate ⇌ H2O + Phosphoenol-4-deoxy-3-tetrulosonate  (cytosol)
   Genes: MAHDIM_02005 or MAHDIM_03710
   KEGG R04206; MetaNetX MNXR108733